One subsystem of Skeletal Muscle ['T1(81384)'] (ACabbia/tissueModels-distance), a genome-scale metabolic model of an organism or community that the file does not name: 24 reactions and 6 genes.
The model file names no subsystems; reactions are grouped by the subsystem or pathway that their identifiers have in BiGG, VMH, KEGG or MetaCyc, so a group may be only a fragment of its pathway.

reaction | equation | compartment | EC | gene rule | PMID
ceramide transport protein | N-acylsphingosine [cytoplasm] <=> N-acylsphingosine [Golgi apparatus] | several | - | HGNC:2205 | -
ceramide transport protein | D-glucosyl-N-acylsphingosine [cytoplasm] <=> D-glucosyl-N-acylsphingosine [Golgi apparatus] | several | - | HGNC:2205 | -
choline phosphate intracellular transport | choline phosphate(1-) [cytoplasm] <=> choline phosphate(1-) [Golgi apparatus] | several | - | - | -
CMP-Sia Golgi transport via CMP antiport | CMP(2-) [Golgi apparatus] + CMP-N-acetyl-beta-neuraminate(2-) [cytoplasm] <=> CMP(2-) [cytoplasm] + CMP-N-acetyl-beta-neuraminate(2-) [Golgi apparatus] | several | - | HGNC:11021 | -
F1alpha transport (from golgi to lysosome) | F1alpha [Golgi apparatus] <=> F1alpha [lysosome] | several | - | - | -
blood group intracellular transport | Lea glycolipid [Golgi apparatus] <=> Lea glycolipid [cytoplasm] | several | - | - | -
blood group intracellular transport | alpha-Neu5Ac-(2->3)-beta-D-Gal (1->4)-[alpha-L-Fuc-(1->3)]-beta-D-GlcNAc-(1->3)-beta-D-Gal-(1->4)-beta-D-Glc-(1<->1')-Cer [Golgi apparatus] <=> alpha-Neu5Ac-(2->3)-beta-D-Gal (1->4)-[alpha-L-Fuc-(1->3)]-beta-D-GlcNAc-(1->3)-beta-D-Gal-(1->4)-beta-D-Glc-(1<->1')-Cer [cytoplasm] | several | - | - | -
blood group intracellular transport | Lacto-N-fucopentaosyl III ceramide [Golgi apparatus] <=> Lacto-N-fucopentaosyl III ceramide [cytoplasm] | several | - | - | -
galgluside hs intracellular transport | beta-D-galactosyl-(1->4)-beta-D-glucosyl-(1<->1)-N-acylsphingosine [cytoplasm] <=> beta-D-galactosyl-(1->4)-beta-D-glucosyl-(1<->1)-N-acylsphingosine [Golgi apparatus] | several | - | - | -
GDP intracellular transport | GDP(3-) [cytoplasm] <=> GDP(3-) [Golgi apparatus] | several | - | - | -
gt1a hs intracellular transport | alpha-Neu5Ac-(2->8)-alpha-Neu5Ac-(2->3)-beta-Gal-(1->3)-beta-GalNAc-(1->4)-[alpha-Neu5Ac-(2->3)]-beta-Gal-(1->4)-beta-Glc-(1<->1')-Cer [cytoplasm] <=> alpha-Neu5Ac-(2->8)-alpha-Neu5Ac-(2->3)-beta-Gal-(1->3)-beta-GalNAc-(1->4)-[alpha-Neu5Ac-(2->3)]-beta-Gal-(1->4)-beta-Glc-(1<->1')-Cer [Golgi apparatus] | several | - | - | -
H2O transport, Golgi apparatus | H2O [cytoplasm] <=> H2O [Golgi apparatus] | several | - | - | -
proton diffusion (Golgi) | H+ [Golgi apparatus] <=> H+ [cytoplasm] | several | - | - | -
mannose efflux from Golgi apparatus | D-mannose [Golgi apparatus] => D-mannose [cytoplasm] | several | - | - | -
3-Phosphoadenylyl sufate Golgi transport | 3'-phosphonato-5'-adenylyl sulfate(4-) [cytoplasm] <=> 3'-phosphonato-5'-adenylyl sulfate(4-) [Golgi apparatus] | several | - | HGNC:16872 | -
adenosine 3,5-bisphosphate Golgi transport | adenosine 3',5'-bismonophosphate(4-) [Golgi apparatus] => adenosine 3',5'-bismonophosphate(4-) [cytoplasm] | several | - | - | -
phosphate transport, Golgi apparatus | phosphate [Golgi apparatus] => phosphate [cytoplasm] | several | - | - | -
Ser/Thr transport (from golgi to lysosome) | protein-linked serine or threonine residue (O-glycosylation site) [Golgi apparatus] <=> protein-linked serine or threonine residue (O-glycosylation site) [lysosome] | several | - | - | -
sphingomyelin intracellular transport | sphingomyelin d18:1(1+) [cytoplasm] <=> sphingomyelin d18:1(1+) [Golgi apparatus] | several | - | - | -
UDP-Gal Golgi transport via CMP antiport | UDP-D-galactose(2-) [cytoplasm] + UMP(2-) [Golgi apparatus] <=> UDP-D-galactose(2-) [Golgi apparatus] + UMP(2-) [cytoplasm] | several | - | HGNC:11022 | -
UDP-GalNAc Golgi transport via CMP antiport | UDP-N-acetyl-D-galactosamine(2-) [cytoplasm] + UMP(2-) [Golgi apparatus] <=> UDP-N-acetyl-D-galactosamine(2-) [Golgi apparatus] + UMP(2-) [cytoplasm] | several | - | HGNC:11022 | -
UDP-GlcNAc Golgi transport via CMP antiport | UDP-N-acetyl-alpha-D-glucosamine(2-) [cytoplasm] + UMP(2-) [Golgi apparatus] <=> UDP-N-acetyl-alpha-D-glucosamine(2-) [Golgi apparatus] + UMP(2-) [cytoplasm] | several | - | HGNC:20799 | -
GDPFuc Golgi transport via CMP antiport | GDP-L-fucose(2-) [cytoplasm] + GMP(2-) [Golgi apparatus] <=> GDP-L-fucose(2-) [Golgi apparatus] + GMP(2-) [cytoplasm] | several | - | HGNC:20197 | -
GMP transport (Golgi) | GMP(2-) [cytoplasm] <=> GMP(2-) [Golgi apparatus] | several | - | - | -

Subsystem: Transport, Golgi Apparatus